Organism: Sulfurimonas denitrificans
Category: Metabolite Pathway / Metabolic
Propagated by homology from SMP0653536

Summary:
The metabolism of 1-Acyl-sn-glycero-3-phosphoethanolamine compounds represents a tightly coordinated sequence of biosynthetic and degradative processes that connect lipid metabolism with central carbon pathways such as glycolysis. The pathway typically begins with the formation of glycerol 3-phosphate, generated through the NADPH-dependent reduction of dihydroxyacetone phosphate (DHAP) by glycerol-3-phosphate dehydrogenase, linking the lipid pathway to glycolytic intermediates. This glycerol 3-phosphate then serves as a foundational scaffold for phospholipid biosynthesis. In the first acylation step, glycerol-3-phosphate acyltransferase transfers an acyl group from a corresponding acyl-CoA (such as lauroyl-, myristoyl-, or palmitoyl-CoA) to the sn-1 position, producing a lysophosphatidic acid (LysoPA) species. A second acyl chain, typically unsaturated, is added at the sn-2 position by 1-acylglycerol-3-phosphate O-acyltransferase, forming a fully acylated phosphatidic acid (PA). This PA is then activated by CDP-diglyceride synthetase using cytidine triphosphate (CTP) to yield CDP-diacylglycerol (CDP-DG), a key intermediate in the biosynthesis of phospholipids. Through the action of phosphatidylserine synthase, L-serine is incorporated to form phosphatidylserine (PS), which is subsequently decarboxylated by phosphatidylserine decarboxylase to produce phosphatidylethanolamine (PE). This PE can then undergo N-acylation of its ethanolamine headgroup, catalyzed by phospholipase A1, which transfers an additional acyl group (often saturated) from an acyl-CoA to form 1-Acyl-sn-glycero-3-phosphoethanolamine (N-acyl-PE). At this point, the N-acyl-PE molecule may function as a membrane-associated signaling or structural lipid. However, it can also be routed back into central metabolism. Glycerophosphoryl diester phosphodiesterase hydrolyzes the compound to yield 1-acyl-sn-glycerol 3-phosphate, ethanolamine, and a proton. The liberated ethanolamine is further catabolized by ethanolamine ammonia-lyase, which converts it into acetaldehyde and ammonia. Acetaldehyde is then oxidized by acetaldehyde dehydrogenase in the presence of NAD⁺ and Coenzyme A to form acetyl-CoA, a core metabolic intermediate that feeds directly into the TCA cycle or glycolysis via the acetyl-CoA.

Pathway: 2-Acyl-sn-glycero-3-phosphoglycerol (N-C16:0) metabolism (SMP0685851)